AGORA2 Staphylococcus aureus A8819: Thiamine metabolism
Organism: Staphylococcus aureus A8819
12 reactions and 9 genes.

reaction | equation | compartment | EC | gene rule | PMID
AHMMPS: 4-amino-5-hydroxymethyl-2-methylpyrimidine synthetase | 5-amino-1-(5-phospho-D-ribosyl)imidazole + H2O => 4-Amino-5-hydroxymethyl-2-methylpyrimidine + glycolaldehyde + 0.5 O2 + phosphate | cytosol | - | - | -
HMPK1: hydroxymethylpyrimidine kinase (ATP) | 4-Amino-5-hydroxymethyl-2-methylpyrimidine + ATP => 4-Amino-2-methyl-5-phosphomethylpyrimidine + ADP + H+ | cytosol | 2.7.1.49 | SMAG_RS15330 | -
PMPK: phosphomethylpyrimidine kinase | 4-Amino-2-methyl-5-phosphomethylpyrimidine + ATP => 2-Methyl-4-amino-5-hydroxymethylpyrimidine diphosphate + ADP | cytosol | 2.7.4.7 | 553580.3.2168_18.peg | -
TMPPP: thiamine-phosphate diphosphorylase | 2-Methyl-4-amino-5-hydroxymethylpyrimidine diphosphate + 4-Methyl-5-(2-phosphoethyl)-thiazole + H+ => Diphosphate + Thiamin monophosphate | cytosol | 2.5.1.3 | SMAG_RS15320 | -
THMP: Thiamin Phosphatase | H2O + Thiamin monophosphate => phosphate + Thiamin | cytosol | 3.1.3.1, 3.1.3.100, 3.1.3.2 | - | -
TMDPK: Thiamin Pyrophosphokinase (Ec 2.7.6.2) | ATP + Thiamin => AMP + H+ + Thiamine diphosphate | cytosol | 2.7.6.2 | SMAG_RS15990 | -
TMN: thiaminase | H2O + Thiamin => 4-Amino-5-hydroxymethyl-2-methylpyrimidine + 4-Methyl-5-(2-hydroxyethyl)-thiazole + H+ | cytosol | 3.5.99.2 | SMAG_RS15335 | -
HETZK: hydroxyethylthiazole kinase | 4-Methyl-5-(2-hydroxyethyl)-thiazole + ATP => 4-Methyl-5-(2-phosphoethyl)-thiazole + ADP + H+ | cytosol | 2.7.1.50 | SMAG_RS15325 | -
TMPPP_1: Thiamine-phosphate diphosphorylase | 2-Methyl-4-amino-5-hydroxymethylpyrimidine diphosphate + 4-Methyl-5-[2-(phosphonooxy)ethyl]-1,3-thiazole-2-carboxylate + 2 H+ <=> CO2 + Diphosphate + Thiamin monophosphate | cytosol | - | 553580.3.2166_5.peg | -
AMPMS2: 4-amino-2-methyl-5-phosphomethylpyrimidine synthetase | 5-amino-1-(5-phospho-D-ribosyl)imidazole + H2O + NAD+ => 4-Amino-2-methyl-5-phosphomethylpyrimidine + 2 Formate + 3 H+ + NADH | cytosol | - | - | -
THII: tRNA uracil 4-sulfurtransferase | Adenylyl-[ThiS protein] + S-sulfanylcysteine-[IscS protein] + NADPH <=> AMP + HS-[IscS protein] + NADP+ + Thiocarboxy-[ThiS protein] | cytosol | - | 553580.3.1167_21.peg | -
THZPSN: thiazole phosphate synthesis | ATP + L-cysteine + 1-deoxy-D-xylulose 5-phosphate + L-tyrosine => 4-Hydroxy-benzyl alcohol + 4-Methyl-5-(2-phosphoethyl)-thiazole + L-alanine + AMP + CO2 + H2O + H+ + Diphosphate | cytosol | - | unknown genes and SMAG_RS14005 and unknown gene | -

Genes: SMAG_RS15325, SMAG_RS15330, 553580.3.2168_18.peg, 553580.3.1167_21.peg, SMAG_RS14005, SMAG_RS15990, SMAG_RS15335, SMAG_RS15320, 553580.3.2166_5.peg